Aliivibrio_sp_A17_bc61_testmultiplegenomes (TheMEMOLab/SalmonMicrobialGenomeAtlas_SMGA): Exchange/demand reaction
Organism: an organism or community that the file does not name
108 reactions.
The model file names no subsystems; reactions are grouped by the subsystem or pathway that their identifiers have in BiGG, VMH, KEGG or MetaCyc, so a group may be only a fragment of its pathway.

reaction | equation | compartment | EC | gene rule | PMID
DM_atp_c_ | ATP + H2O => H+ + ADP + Phosphate | cytosol | - | - | -
Boundary reactions, cytosol, both ways: 4,5-dihydroxy-2,3-pentanedione; Biomass: total.
Boundary reactions, extracellular space, both ways: 1,5-Diaminopentane; Acetate; N-Acetyl-D-glucosamine; Adenosylcobalamin; D-Alanine; L-Alanine; D-Alanyl-D-alanine; S-Adenosyl-L-methionine; Arbutin; L-Arginine; L-Asparagine; L-Aspartate; Biotin; Calcium; Cob(I)alamin; Cadmium; Cys Gly; Choline; N,N'-diacetylchitobiose; Chloride; CO2; Co2+; L-Carnitine; Cytosine; Copper; L-Cysteine; Deoxycytidine; Ethanol; Fe2+; Iron (Fe3+); Folate; Formate; D-Fructose; Fumarate; Galactitol; D-Glucosamine; D-Glucose; L-Glutamine; L-Glutamate; Glycine; Glycine betaine; Glycerol; Glycerol 3-phosphate; glycys; H+; Hydrogen; H2O; Hexadecanoate (n-C16:0); Mercury charged 2; L-Histidine; Hypoxanthine; L-Isoleucine; Potassium; L-Leucine; L-Lysine; L-Malate; Maltose; Maltohexaose; Maltotriose; D-Mannose; Methanol; D-Methionine; L-Methionine; L-methionine-R-sulfoxide; L-Methionine Sulfoxide; Magnesium; Manganese; D-Mannitol; Sodium; Nicotinate; Ammonium; Nickel; O2; Octadecanoate (n-C18:0); Ornithine; Oxalate; Pb; L-Phenylalanine; Protoheme; Phosphate; pnto_R; Diphosphate; Phenylpropanoate; L-Proline; Putrescine; Pyridoxal; D-Ribose; Riboflavin; Salicin; D-Sorbitol; L-Serine; Sulfate; Spermidine; Succinate; Sucrose; Thiamin; L-Threonine; Trehalose; L-Tryptophan; Tetradecanoate (n-C14:0); L-Tyrosine; Uracil; L-Valine; Xanthine; Zinc.